AGORA2 Escherichia coli O127 H6 str E2348 69: Vitamin B12 metabolism
Organism: Escherichia coli O127 H6 str E2348 69
21 reactions and 14 genes.

reaction | equation | compartment | EC | gene rule | PMID
ADCPS1: adenosylcobinamide-phosphate synthase | adenosyl-cobyric acid + 1-Aminopropan-2-ol + ATP → Adenosyl cobinamide + ADP + H+ + phosphate | cytosol | 6.3.1.10 | 574521.7.1232.peg or 574521.7.2177_35.peg | -
ADOCBIK: Adenosyl cobinamide kinase | Adenosyl cobinamide + ATP → Adenosyl cobinamide phosphate + ADP + H+ | cytosol | 2.7.1.156 | E2348C_RS11415 | -
ACBIPGT: Adenosyl cobinamide phosphate guanyltransferase | Adenosyl cobinamide phosphate + GTP + H+ → Adenosine-GDP-cobinamide + Diphosphate | cytosol | 2.7.1.156 | 574521.7.2177_35.peg | -
ADOCBLS: Adenosylcobalamin 5-phosphate synthase | Adenosine-GDP-cobinamide + N1-(alpha-D-ribosyl)-5,6-dimethylbenzimidazole → Adenosylcobalamin + GMP + H+ | cytosol | 3.1.3.73 | 574521.7.2176_37.peg | -
CBLAT: cob(I)alamin adenosyltransferase | ATP + Cob(I)alamin + H+ ⇌ Adenosylcobalamin + triphosphate(5-) | cytosol | 2.5.1.17 | - | -
CBIAT: Cobinamide adenyltransferase | ATP + Cobinamide + H+ ⇌ Adenosyl cobinamide + triphosphate(5-) | cytosol | 2.5.1.17 | E2348C_RS07755 | -
ADOCBIK2: Adenosyl cobinamide kinase (GTP) | Adenosyl cobinamide + GTP → Adenosyl cobinamide phosphate + GDP + H+ | cytosol | 2.7.1.156 | E2348C_RS11415 | -
ADCPS2: adenosylcobinamide-phosphate synthase | adenosyl-cobyric acid + D-1-Aminopropan-2-ol O-phosphate + ATP → Adenosyl cobinamide phosphate + ADP + H+ + phosphate | cytosol | 6.3.1.10 | 574521.7.1232.peg or 574521.7.2177_35.peg | -
CBL2D: NADH cobIIalamin oxidoreductase | 2 Cob(I)alamin + H+ + NAD+ ⇌ 2 Cob(II)alamin + NADH | cytosol | 1.16.1.4 | E2348C_RS11510 | -
CPC4MT: precorrin-4 C11-methyltransferase | S-Adenosyl-L-methionine + cobalt-precorrin 4 → S-Adenosyl-L-homocysteine + cobalt-precorrin 5 + H+ | cytosol | 2.1.1.133 | - | -
P1CM: S adenosyl L methionine precorrin 1 C methyltransferase | S-Adenosyl-L-methionine + Precorrin 1 ⇌ S-Adenosyl-L-homocysteine + dihydrosirohydrochlorin | cytosol | - | E2348C_RS19425 | -
UPP3MT3: S adenosyl L methionine uroporphyrinogen III C methyltransferase | S-Adenosyl-L-methionine + Uroporphyrinogen III ⇌ S-Adenosyl-L-homocysteine + H+ + Precorrin 1 | cytosol | - | E2348C_RS19425 | -
SHCHD2: sirohydrochlorin dehydrogenase (NAD) | dihydrosirohydrochlorin + NAD+ → H+ + NADH + sirohydrochlorin | cytosol | 1.3.1.76, 2.1.1.107 | 574521.7.3697_1_2.peg or 574521.7.3697_1_2.peg | -
SHCHF: sirohydrochlorin ferrochelatase | Fe2+ + sirohydrochlorin → 3 H+ + Siroheme | cytosol | 2.1.1.107, 1.3.1.76, 4.99.1.4 | E2348C_RS19425 | -
CPC5MT: precorrin-5 C1-methyltransferase | S-Adenosyl-L-methionine + cobalt-precorrin 5 + H2O → Acetaldehyde + S-Adenosyl-L-homocysteine + cobalt-precorrin 6 + H+ | cytosol | 2.1.1.- | - | -
CPPPGO2: Oxygen Independent coproporphyrinogen-III oxidase | 2 S-Adenosyl-L-methionine + Coproporphyrinogen III → 2 CO2 + 2 5-Deoxyadenosine + 2 L-methionine + Protoporphyrinogen IX | cytosol | 1.3.99.22 | E2348C_RS22415 | -
PPPGO3: protoporphyrinogen oxidase (anaerobic) | 3 Fumarate + Protoporphyrinogen IX → Protoporphyrin + 3 Succinate | cytosol | 1.3.3.4 | E2348C_RS22330 | -
CYRDAR: cob(II)yrinic acid a,c-diamide reductase | 2 Cob(II)yrinate a,c diamide + NADH → 2 Cob(I)yrinate a,c diamide + H+ + NAD+ | cytosol | 1.16.8.1 | - | -
CYRDAAT: cob(I)yrinic acid a,c-diamide adenosyltransferase | ATP + Cob(I)yrinate a,c diamide + H+ → Adenosyl cobyrinate diamide + triphosphate(5-) | cytosol | 2.5.1.17 | 574521.7.1482_29.peg or 574521.7.2190_31.peg or 574521.7.2738_31.peg | -
LTHRK: L threonine kinase | ATP + L-threonine → ADP + H+ + L-Threonine O-3-phosphate | cytosol | 2.7.1.177 | - | -
RZ5PP: alpha-ribazole 5-phosphate phosphatase | N1-(5-Phospho-alpha-D-ribosyl)-5,6-dimethylbenzimidazole + H2O → phosphate + N1-(alpha-D-ribosyl)-5,6-dimethylbenzimidazole | cytosol | 3.1.3.- | E2348C_RS02830 | -